Plant polysaccharide degradation in Escherichia coli SE15
Subsystem of AGORA2 Escherichia coli SE15, a genome-scale metabolic model of Escherichia coli SE15, version 2.01. It holds 3 reactions and 1 gene.

1. a-galactosidase (melibiose), EC 3.2.1.22
   H2O + Melibiose → D-Galactose + D-glucose  (cytosol)
   Genes: ECSF_RS21290

2. a-galactosidase (stachyose), EC 3.2.1.22
   H2O + Stachyose ⇌ D-Galactose + Raffinose  (cytosol)
   Genes: ECSF_RS21290

3. Raffinose galactohydrolase, EC 3.2.1.22
   H2O + Raffinose → D-Galactose + Sucrose  (cytosol)
   Genes: ECSF_RS21290